# De Novo Triacylglycerol Biosynthesis TG(i-24:0/14:0/i-15:0) (SMP0108035, PW109076)

Organism: Rattus norvegicus
Category: Metabolic

## Steps
1. NADH + Dihydroxyacetone phosphate + Hydrogen Ion => NAD + Glycerol 3-phosphate; catalyst: Glycerol-3-phosphate dehydrogenase [NAD(+)], cytoplasmic (Gpd1l)
2. Isotetracosanoyl-CoA + Glycerol 3-phosphate => Coenzyme A + LPA(i-24:0/0:0); catalyst: Glycerol-3-phosphate acyltransferase 2, mitochondrial (Gpat2)
3. Transport: LPA(i-24:0/0:0) [Mitochondrial Outer Membrane] => LPA(i-24:0/0:0) [Endoplasmic Reticulum Membrane]
4. LPA(i-24:0/0:0) + Tetradecanoyl-CoA => Coenzyme A + PA(i-24:0/14:0); catalyst: 1-acylglycerol-3-phosphate O-acyltransferase 1
5. Water + PA(i-24:0/14:0) => Phosphate + DG(i-24:0/14:0/0:0); catalyst: Lipin 2
6. Isopentadecanoyl-CoA + DG(i-24:0/14:0/0:0) => Coenzyme A + TG(i-24:0/14:0/i-15:0); catalyst: Diacylglycerol O-acyltransferase (Dgat1)

## Linked pathways
Glycolysis via Dihydroxyacetone phosphate

## Proteins
Glycerol-3-phosphate dehydrogenase [NAD(+)] (Gpd1l, D3ZAP9); Glycerol-3-phosphate acyltransferase 2, mitochondrial (Gpat2, D3ZI76); 1-acylglycerol-3-phosphate O-acyltransferase 1; Lipin 2; Diacylglycerol O-acyltransferase 1 (Dgat1, Q9ERM3)

## Metabolites
Coenzyme A; DG(i-24:0/14:0/0:0); Dihydroxyacetone phosphate; Glycerol 3-phosphate; Hydrogen Ion; Isopentadecanoyl-CoA; Isotetracosanoyl-CoA; LPA(i-24:0/0:0); NAD; NADH; PA(i-24:0/14:0); Phosphate; TG(i-24:0/14:0/i-15:0); Tetradecanoyl-CoA; Water

## Description
A triglyceride (TG, triacylglycerol, TAG, or triacylglyceride) is an ester derived from glycerol and three fatty acids. Triglycerides are the main constituents of body fat in humans and other animals, as well as vegetable fat. They are also present in the blood to enable the bidirectional transference of adipose fat and blood glucose from the liver, and are a major component of human skin oils (Wikipedia). De novo biosynthesis of triglycerides is also known as the phosphatidic acid pathway, and it is mainly associated with the liver and adipose tissue. All membrane-localized enzymes are coloured dark green in the image. First, dihydroxyacetone phosphate (or glycerone phosphate) from glycolysis is used by the cytosolic enzyme glycerol-3-phosphate dehydrogenase [NAD(+)] to synthesize sn-glycerol 3-phosphate. Second, the mitochondrial outer membrane enzyme glycerol-3-phosphate acyltransferase esterifies an acyl-group to the sn-1 position of sn-glycerol 3-phosphate to form 1-acyl-sn-glycerol 3-phosphate (lysophosphatidic acid or LPA). The next three steps are localized to the endoplasmic reticulum membrane. The enzyme 1-acyl-sn-glycerol-3-phosphate acyltransferase converts LPA into phosphatidic acid (1,2-diacyl-sn-glycerol 3-phosphate) by esterifying an acyl-group to the sn-2 position of the glycerol backbone. Next, magnesium-dependent phosphatidate phosphatase catalyzes the conversion of phosphatidic acid into diacylglycerol. Last, the enzyme diacylglycerol O-acyltransferase synthesizes triacylglycerol from diacylglycerol and a fatty acyl-CoA.